One subsystem of akk_GCF_023516715.1 (Zhangjyfree/fast-mic-manuscript), a genome-scale metabolic model of an organism or community that the file does not name: 3 reactions.

reaction | equation | compartment | EC | gene rule | PMID
L-Leucine:2-oxoglutarate aminotransferase | 2-Oxoglutarate + L-Leucine <=> L-Glutamate + 4MOP | cytosol | 2.6.1.42 | - | -
L-Valine:2-oxoglutarate aminotransferase | 2-Oxoglutarate + L-Valine <=> L-Glutamate + 3-Methyl-2-oxobutanoate | cytosol | 2.6.1.42 | - | -
L-Isoleucine:2-oxoglutarate aminotransferase | 2-Oxoglutarate + L-Isoleucine <=> L-Glutamate + 3MOP | cytosol | 2.6.1.42 | - | -

Subsystem: L-isoleucine biosynthesis V